One subsystem of 2022527.0 (lanl/friendlyNets), a genome-scale metabolic model of Prevotella sp. 885: 8 reactions and 1 gene.
The model file names no subsystems; reactions are grouped by the subsystem or pathway that their identifiers have in BiGG, VMH, KEGG or MetaCyc, so a group may be only a fragment of its pathway.

reaction | equation | compartment | EC | gene rule | PMID
Octanoyl-CoA:oxygen 2-oxidoreductase | FAD + Octanoyl-CoA + H+ <-> FADH2 + (2E)-Octenoyl-CoA | cytosol | 1.3.3.6, 1.3.99.-, 1.3.99.13 | WP_094881679.1 | -
Lauroyl-CoA:(acceptor) 2,3-oxidoreductase | Lauroyl-CoA + FAD + H+ <-> (2E)-Dodecenoyl-CoA + FADH2 | cytosol | 1.3.3.6, 1.3.99.-, 1.3.99.13 | WP_094881679.1 | -
Decanoyl-CoA:(acceptor) 2,3-oxidoreductase | Decanoyl-CoA + FAD + H+ <-> (2E)-Decenoyl-CoA + FADH2 | cytosol | 1.3.3.6, 1.3.99.-, 1.3.99.13 | WP_094881679.1 | -
Glutaryl-CoA:(acceptor) 2,3-oxidoreductase (decarboxylating) | Glutaryl-CoA + FAD + H+ -> Crotonyl-CoA + CO2 + FADH2 | cytosol | 1.3.99.7 | WP_094881679.1 | -
Butanoyl-CoA:oxygen 2-oxidoreductase | Crotonyl-CoA + FADH2 -> Butyryl-CoA + FAD + H+ | cytosol | 1.3.3.6, 1.3.8.1, 1.3.99.- | WP_094881679.1 | -
Tetradecanoyl-CoA:(acceptor) 2,3-oxidoreductase | FAD + H+ + Myristoyl-CoA <-> (2E)-Tetradecenoyl-CoA + FADH2 | cytosol | 1.3.3.6, 1.3.99.-, 1.3.99.13 | WP_094881679.1 | -
Palmitoyl-CoA:oxygen 2-oxidoreductase | FAD + H+ + Palmitoyl-CoA <-> (2E)-Hexadecenoyl-CoA + FADH2 | cytosol | 1.3.3.6, 1.3.8.9, 1.3.99.- | WP_094881679.1 | -
Hexanoyl-CoA:(acceptor) 2,3-oxidoreductase | Hexanoyl-CoA + FAD + H+ <-> (2E)-Hexenoyl-CoA + FADH2 | cytosol | 1.3.3.6, 1.3.8.1, 1.3.99.- | WP_094881679.1 | -

Subsystem: Fatty Acid Degradation